azospira_genomic (mishakula-group/community_sampling): Reactions with no subsystem (part 6 of 13)
Organism: an organism or community that the file does not name
112 reactions and 126 genes.

reaction | equation | compartment | EC | gene rule | PMID
capsulatus_fraction_reaction | 0.0839 capsulatus_ATPM_capsulatus_c lower bound + 0.06 capsulatus_EDD_capsulatus_c lower bound -> Final Fraction Reaction Metabolite + 10 capsulatus_ACOLIPAabctex_GAPFILLING upper bound + 10 capsulatus_ACT2r upper bound + 10 capsulatus_ADEt2rpp lower bound + 10 capsulatus_ADEt2rpp upper bound + 10 capsulatus_ADEtex lower bound + 10 capsulatus_ADEtex upper bound + 10 capsulatus_ASO3t8pp upper bound + 10 capsulatus_ASO3tex lower bound + 10 capsulatus_ASO3tex upper bound + 10 capsulatus_ASO3tpp upper bound + 10 capsulatus_ASP__Ltex lower bound + 10 capsulatus_ASP__Ltex upper bound + 10 capsulatus_ASPt2_2pp upper bound + 10 capsulatus_ATPSNaipp upper bound + 10 capsulatus_ATPSipp upper bound + 10 capsulatus_BIOMASS_Mcapsulatus upper bound + 10 capsulatus_CA2abcpp upper bound + 10 capsulatus_CA2t3pp upper bound + 10 capsulatus_CA2tex lower bound + 10 capsulatus_CA2tex upper bound + 10 capsulatus_CAt6pp lower bound + 10 capsulatus_CAt6pp upper bound + 10 capsulatus_CD2t3pp upper bound + 10 capsulatus_CD2t4pp upper bound + 10 capsulatus_CD2tex lower bound + 10 capsulatus_CD2tex upper bound + 10 capsulatus_CD2tpp upper bound + 10 capsulatus_CH4tex lower bound + 10 capsulatus_CH4tex upper bound + 10 capsulatus_CH4trpp lower bound + 10 capsulatus_CH4trpp upper bound + 10 capsulatus_CLIPAabctex_GAPFILLING upper bound + 10 capsulatus_CLt3_2pp upper bound + 10 capsulatus_CLtex lower bound + 10 capsulatus_CLtex upper bound + 10 capsulatus_CO2t lower bound + 10 capsulatus_CO2t upper bound + 10 capsulatus_COBALT2t3pp upper bound + 10 capsulatus_COBALT2tex lower bound + 10 capsulatus_COBALT2tex upper bound + 10 capsulatus_COBALT2tpp upper bound + 10 capsulatus_COLIPAabcpp_GAPFILLING upper bound + 10 capsulatus_COLIPAabctex_GAPFILLING upper bound + 10 capsulatus_COt lower bound + 10 capsulatus_COt upper bound + 10 capsulatus_CU2abcpp upper bound + 10 capsulatus_CU2tex lower bound + 10 capsulatus_CU2tex upper bound + 10 capsulatus_CU2tpp upper bound + 10 capsulatus_CYOR_q8ppi lower bound + 10 capsulatus_CYTAA3ipp upper bound + 10 capsulatus_CYTCBDipp upper bound + 10 capsulatus_DMQMT upper bound + 10 capsulatus_ECA4COLIPAabctex_GAPFILLING upper bound + 10 capsulatus_ENLIPAabctex_GAPFILLING upper bound + 10 capsulatus_FALDDHipp upper bound + 10 capsulatus_FALDtex lower bound + 10 capsulatus_FALDtex upper bound + 10 capsulatus_FALDtpp lower bound + 10 capsulatus_FALDtpp upper bound + 10 capsulatus_FE2Gabcpp upper bound + 10 capsulatus_FE2tex lower bound + 10 capsulatus_FE2tex upper bound + 10 capsulatus_FE2tpp upper bound + 10 capsulatus_FOLtex lower bound + 10 capsulatus_FOLtex upper bound + 10 capsulatus_FOLtipp upper bound + 10 capsulatus_FUMt2_2pp lower bound + 10 capsulatus_FUMt2_2pp upper bound + 10 capsulatus_FUMtex lower bound + 10 capsulatus_FUMtex upper bound + 10 capsulatus_GLYCt3 lower bound + 10 capsulatus_GLYCt3 upper bound + 10 capsulatus_GLYCtex lower bound + 10 capsulatus_GLYCtex upper bound + 10 capsulatus_GUAt2pp lower bound + 10 capsulatus_GUAt2pp upper bound + 10 capsulatus_GUAtex lower bound + 10 capsulatus_GUAtex upper bound + 10 capsulatus_H2Otex lower bound + 10 capsulatus_H2Otex upper bound + 10 capsulatus_H2Otpp lower bound + 10 capsulatus_H2Otpp upper bound + 10 capsulatus_HAMtex lower bound + 10 capsulatus_HAMtex upper bound + 10 capsulatus_HAMtpp lower bound + 10 capsulatus_HAMtpp upper bound + 10 capsulatus_Htex lower bound + 10 capsulatus_Htex upper bound + 10 capsulatus_Kabcpp upper bound + 10 capsulatus_Kt2pp upper bound + 10 capsulatus_Kt3pp upper bound + 10 capsulatus_Ktex lower bound + 10 capsulatus_Ktex upper bound + 10 capsulatus_MAL__Ltex lower bound + 10 capsulatus_MAL__Ltex upper bound + 10 capsulatus_MALt2_2pp lower bound + 10 capsulatus_MALt2_2pp upper bound + 10 capsulatus_MEOHtex lower bound + 10 capsulatus_MEOHtex upper bound + 10 capsulatus_MEOHtrpp lower bound + 10 capsulatus_MEOHtrpp upper bound + 10 capsulatus_MG2tex lower bound + 10 capsulatus_MG2tex upper bound + 10 capsulatus_MG2tpp upper bound + 10 capsulatus_MG2uabcpp upper bound + 10 capsulatus_MN2t3pp upper bound + 10 capsulatus_MN2tex lower bound + 10 capsulatus_MN2tex upper bound + 10 capsulatus_MN2tpp upper bound + 10 capsulatus_N2Otex lower bound + 10 capsulatus_N2Otex upper bound + 10 capsulatus_N2tex lower bound + 10 capsulatus_N2tex upper bound + 10 capsulatus_N2trpp lower bound + 10 capsulatus_N2trpp upper bound + 10 capsulatus_NA1tex lower bound + 10 capsulatus_NA1tex upper bound + 10 capsulatus_NADH16pp upper bound + 10 capsulatus_NADHNQR2ipp upper bound + 10 capsulatus_NAt3pp upper bound + 10 capsulatus_NH4tex lower bound + 10 capsulatus_NH4tex upper bound + 10 capsulatus_NH4tpp lower bound + 10 capsulatus_NH4tpp upper bound + 10 capsulatus_NI2t3pp upper bound + 10 capsulatus_NI2tex lower bound + 10 capsulatus_NI2tex upper bound + 10 capsulatus_NI2uabcpp upper bound + 10 capsulatus_NO2tex lower bound + 10 capsulatus_NO2tex upper bound + 10 capsulatus_NO2tpp lower bound + 10 capsulatus_NO2tpp upper bound + 10 capsulatus_NO3R1 upper bound + 10 capsulatus_NO3t2pp upper bound + 10 capsulatus_NO3t7pp lower bound + 10 capsulatus_NO3t7pp upper bound + 10 capsulatus_NO3tex upper bound + 10 capsulatus_NOtex lower bound + 10 capsulatus_NOtex upper bound + 10 capsulatus_O16A4COLIPAabctex_GAPFILLING upper bound + 10 capsulatus_O2tex lower bound + 10 capsulatus_O2tex upper bound + 10 capsulatus_O2tpp lower bound + 10 capsulatus_O2tpp upper bound + 10 capsulatus_OROTt2_2pp upper bound + 10 capsulatus_OROTtex lower bound + 10 capsulatus_OROTtex upper bound + 10 capsulatus_PAMMOipp upper bound + 10 capsulatus_PHEMEabcpp upper bound + 10 capsulatus_PHEMEtex lower bound + 10 capsulatus_PHEMEtex upper bound + 10 capsulatus_PIt2rpp lower bound + 10 capsulatus_PIt2rpp upper bound + 10 capsulatus_PIt7ipp upper bound + 10 capsulatus_PItex lower bound + 10 capsulatus_PItex upper bound + 10 capsulatus_PIuabcpp upper bound + 10 capsulatus_PMMOipp upper bound + 10 capsulatus_PPA3ipp upper bound + 10 capsulatus_PTRCabcpp upper bound + 10 capsulatus_PTRCtex lower bound + 10 capsulatus_PTRCtex upper bound + 10 capsulatus_PYRt4pp upper bound + 10 capsulatus_PYRtex lower bound + 10 capsulatus_PYRtex upper bound + 10 capsulatus_SERTHRtpp lower bound + 10 capsulatus_SERTHRtpp upper bound + 10 capsulatus_SER__Ltex lower bound + 10 capsulatus_SER__Ltex upper bound + 10 capsulatus_SO4tex lower bound + 10 capsulatus_SO4tex upper bound + 10 capsulatus_SPMDabcpp upper bound + 10 capsulatus_SPMDtex lower bound + 10 capsulatus_SPMDtex upper bound + 10 capsulatus_SUCCt2_2pp lower bound + 10 capsulatus_SUCCt2_2pp upper bound + 10 capsulatus_SUCCtex lower bound + 10 capsulatus_SUCCtex upper bound + 10 capsulatus_SULabcpp upper bound + 10 capsulatus_THR__Ltex lower bound + 10 capsulatus_THR__Ltex upper bound + 10 capsulatus_TSULabcpp upper bound + 10 capsulatus_TSULtex lower bound + 10 capsulatus_TSULtex upper bound + 10 capsulatus_UREAabcpp upper bound + 10 capsulatus_UREAtex lower bound + 10 capsulatus_UREAtex upper bound + 10 capsulatus_XANt2pp lower bound + 10 capsulatus_XANt2pp upper bound + 10 capsulatus_XANtex lower bound + 10 capsulatus_XANtex upper bound + 10 capsulatus_ZN2t3pp upper bound + 10 capsulatus_ZN2t4pp upper bound + 10 capsulatus_ZN2tex lower bound + 10 capsulatus_ZN2tex upper bound + 10 capsulatus_ZN2tpp upper bound + 10 capsulatus__2OH3K5MPPISO_capsulatus_c upper bound + 10 capsulatus__34DHOXPEGOX_capsulatus_c lower bound + 10 capsulatus__34DHOXPEGOX_capsulatus_c upper bound + 10 capsulatus__3HAD100_capsulatus_c lower bound + 10 capsulatus__3HAD100_capsulatus_c upper bound + 10 capsulatus__3HAD120_capsulatus_c lower bound + 10 capsulatus__3HAD120_capsulatus_c upper bound + 10 capsulatus__3HAD140_capsulatus_c lower bound + 10 capsulatus__3HAD140_capsulatus_c upper bound + 10 capsulatus__3HAD160_capsulatus_c lower bound + 10 capsulatus__3HAD160_capsulatus_c upper bound + 10 capsulatus__3HAD180_capsulatus_c upper bound + 10 capsulatus__3HAD40_1_capsulatus_c lower bound + 10 capsulatus__3HAD40_1_capsulatus_c upper bound + 10 capsulatus__3HAD60_capsulatus_c lower bound + 10 capsulatus__3HAD60_capsulatus_c upper bound + 10 capsulatus__3HAD80_capsulatus_c lower bound + 10 capsulatus__3HAD80_capsulatus_c upper bound + 10 capsulatus__3OACOAR_capsulatus_c lower bound + 10 capsulatus__3OACOAR_capsulatus_c upper bound + 10 capsulatus__3OAR100_capsulatus_c lower bound + 10 capsulatus__3OAR100_capsulatus_c upper bound + 10 capsulatus__3OAR120_capsulatus_c lower bound + 10 capsulatus__3OAR120_capsulatus_c upper bound + 10 capsulatus__3OAR140_capsulatus_c lower bound + 10 capsulatus__3OAR140_capsulatus_c upper bound + 10 capsulatus__3OAR150_Lumped_capsulatus_c upper bound + 10 capsulatus__3OAR160_capsulatus_c lower bound + 10 capsulatus__3OAR160_capsulatus_c upper bound + 10 capsulatus__3OAR170_Lumped_capsulatus_c upper bound + 10 capsulatus__3OAR180_capsulatus_c upper bound + 10 capsulatus__3OAR40_1_capsulatus_c lower bound + 10 capsulatus__3OAR40_1_capsulatus_c upper bound + 10 capsulatus__3OAR60_capsulatus_c lower bound + 10 capsulatus__3OAR60_capsulatus_c upper bound + 10 capsulatus__3OAR80_capsulatus_c lower bound + 10 capsulatus__3OAR80_capsulatus_c upper bound + 10 capsulatus__3OAS100_capsulatus_c upper bound + 10 capsulatus__3OAS120_capsulatus_c upper bound + 10 capsulatus__3OAS140_capsulatus_c upper bound + 10 capsulatus__3OAS160_capsulatus_c upper bound + 10 capsulatus__3OAS180_capsulatus_c upper bound + 10 capsulatus__3OAS60_capsulatus_c upper bound + 10 capsulatus__3OAS80_capsulatus_c upper bound + 10 capsulatus__3SALATAi_capsulatus_c upper bound + 10 capsulatus__4HTHRS_capsulatus_c upper bound + 10 capsulatus__6CTDS_capsulatus_c upper bound + 10 capsulatus_A5PISO_capsulatus_c lower bound + 10 capsulatus_A5PISO_capsulatus_c upper bound + 10 capsulatus_ACBIPGT_capsulatus_c upper bound + 10 capsulatus_ACCOAC_capsulatus_c upper bound + 10 capsulatus_ACDO_capsulatus_co_capsulatus_c upper bound + 10 capsulatus_ACGK_capsulatus_c upper bound + 10 capsulatus_ACGS_capsulatus_c upper bound + 10 capsulatus_ACHBS_capsulatus_c upper bound + 10 capsulatus_ACITL_capsulatus_c upper bound + 10 capsulatus_ACKr_capsulatus_c upper bound + 10 capsulatus_ACLDC_capsulatus_c upper bound + 10 capsulatus_ACLS_capsulatus_c upper bound + 10 capsulatus_ACOATA_capsulatus_c lower bound + 10 capsulatus_ACOATA_capsulatus_c upper bound + 10 capsulatus_ACODA_capsulatus_c upper bound + 10 capsulatus_ACONT_capsulatus_c lower bound + 10 capsulatus_ACONT_capsulatus_c upper bound + 10 capsulatus_ACONTa_capsulatus_c lower bound + 10 capsulatus_ACONTa_capsulatus_c upper bound + 10 capsulatus_ACONTb_capsulatus_c lower bound + 10 capsulatus_ACONTb_capsulatus_c upper bound + 10 capsulatus_ACOTA_capsulatus_c upper bound + 10 capsulatus_ACS_capsulatus_c upper bound + 10 capsulatus_ACYP_2_capsulatus_c upper bound + 10 capsulatus_ADCL_capsulatus_c upper bound + 10 capsulatus_ADCPS1_capsulatus_c upper bound + 10 capsulatus_ADCPS2_capsulatus_c upper bound + 10 capsulatus_ADCS_capsulatus_c upper bound + 10 capsulatus_ADCYRS_capsulatus_c upper bound + 10 capsulatus_ADK1_capsulatus_c upper bound + 10 capsulatus_ADMDC_capsulatus_c upper bound + 10 capsulatus_ADNK1_capsulatus_c upper bound + 10 capsulatus_ADOCBIAH_capsulatus_c lower bound + 10 capsulatus_ADOCBIAH_capsulatus_c upper bound + 10 capsulatus_ADOCBIK_capsulatus_c upper bound + 10 capsulatus_ADOCBLS_capsulatus_c lower bound + 10 capsulatus_ADOCBLS_capsulatus_c upper bound + 10 capsulatus_ADPRDP_capsulatus_c upper bound + 10 capsulatus_ADSK_capsulatus_c upper bound + 10 capsulatus_ADSL1i_capsulatus_c lower bound + 10 capsulatus_ADSL1i_capsulatus_c upper bound + 10 capsulatus_ADSL2r_capsulatus_c lower bound + 10 capsulatus_ADSL2r_capsulatus_c upper bound + 10 capsulatus_ADSS_capsulatus_c upper bound + 10 capsulatus_AGMHE_GAPFILLING_capsulatus_c lower bound + 10 capsulatus_AGMHE_GAPFILLING_capsulatus_c upper bound + 10 capsulatus_AGPR_capsulatus_c upper bound + 10 capsulatus_AGTi_capsulatus_c lower bound + 10 capsulatus_AGTi_capsulatus_c upper bound + 10 capsulatus_AH6PI_capsulatus_c upper bound + 10 capsulatus_AHCYSNS_capsulatus_c upper bound + 10 capsulatus_AHCi_capsulatus_c upper bound + 10 capsulatus_AHEXASE3_capsulatus_c upper bound + 10 capsulatus_AHMTi_capsulatus_c upper bound + 10 capsulatus_AICART_capsulatus_c upper bound + 10 capsulatus_AICART2_capsulatus_c upper bound + 10 capsulatus_AIRC2_capsulatus_c upper bound + 10 capsulatus_AIRC3_capsulatus_c upper bound + 10 capsulatus_AKP1_capsulatus_c upper bound + 10 capsulatus_ALAALAr_capsulatus_c upper bound + 10 capsulatus_ALAD_L_capsulatus_c upper bound + 10 capsulatus_ALAR_capsulatus_c upper bound + 10 capsulatus_ALATA_D_capsulatus_c lower bound + 10 capsulatus_ALATA_D_capsulatus_c upper bound + 10 capsulatus_ALATA_L_capsulatus_c lower bound + 10 capsulatus_ALATA_L_capsulatus_c upper bound + 10 capsulatus_ALCD2ir_capsulatus_c upper bound + 10 capsulatus_ALCD2y_capsulatus_c upper bound + 10 capsulatus_ALPHNH_capsulatus_c upper bound + 10 capsulatus_AMAOTr_capsulatus_c upper bound + 10 capsulatus_AMPTASECG_capsulatus_c upper bound + 10 capsulatus_ANPRT_capsulatus_c lower bound + 10 capsulatus_ANPRT_capsulatus_c upper bound + 10 capsulatus_ANS_capsulatus_c lower bound + 10 capsulatus_ANS_capsulatus_c upper bound + 10 capsulatus_AOXSr_capsulatus_c upper bound + 10 capsulatus_AP4AH_capsulatus_c upper bound + 10 capsulatus_APCPT_capsulatus_c upper bound + 10 capsulatus_APCS_capsulatus_c upper bound + 10 capsulatus_APG3PAT_MCi_capsulatus_c upper bound + 10 capsulatus_APLh_capsulatus_c upper bound + 10 capsulatus_APNPT_capsulatus_c upper bound + 10 capsulatus_APRAUR_capsulatus_c upper bound + 10 capsulatus_ARD_1_capsulatus_c upper bound + 10 capsulatus_ARGDC_capsulatus_c upper bound + 10 capsulatus_ARGSL_capsulatus_c lower bound + 10 capsulatus_ARGSL_capsulatus_c upper bound + 10 capsulatus_ARGSS_capsulatus_c upper bound + 10 capsulatus_AROH_capsulatus_c upper bound + 10 capsulatus_ASAD_capsulatus_c upper bound + 10 capsulatus_ASNN_capsulatus_c upper bound + 10 capsulatus_ASNS1_capsulatus_c upper bound + 10 capsulatus_ASP1DC_capsulatus_c upper bound + 10 capsulatus_ASPCT_capsulatus_c upper bound + 10 capsulatus_ASPK_capsulatus_c upper bound + 10 capsulatus_ASPO1_capsulatus_c upper bound + 10 capsulatus_ASPO6_capsulatus_c upper bound + 10 capsulatus_ASPTA_capsulatus_c lower bound + 10 capsulatus_ASPTA_capsulatus_c upper bound + 10 capsulatus_ASPTA6_capsulatus_c lower bound + 10 capsulatus_ASPTA6_capsulatus_c upper bound + 0.0839 capsulatus_ATPM_capsulatus_c upper bound + 10 capsulatus_ATPPRT_capsulatus_c upper bound + 10 capsulatus_BACCL_capsulatus_c upper bound + 10 capsulatus_BDG2HCGHD_capsulatus_c lower bound + 10 capsulatus_BDG2HCGHD_capsulatus_c upper bound + 10 capsulatus_BHMT_capsulatus_c lower bound + 10 capsulatus_BHMT_capsulatus_c upper bound + 10 capsulatus_BLUB_capsulatus_c upper bound + 10 capsulatus_BPNT_capsulatus_c upper bound + 10 capsulatus_BPNT2_capsulatus_c upper bound + 10 capsulatus_CBIAT_capsulatus_c upper bound + 10 capsulatus_CBPS_capsulatus_c upper bound + 10 capsulatus_CDGR_capsulatus_c upper bound + 10 capsulatus_CDPMEK_capsulatus_c upper bound + 10 capsulatus_CFACPOA2H_Lumped_capsulatus_c upper bound + 10 capsulatus_CHLSTR_capsulatus_c upper bound + 10 capsulatus_CHORM_capsulatus_c lower bound + 10 capsulatus_CHORM_capsulatus_c upper bound + 10 capsulatus_CHORS_capsulatus_c upper bound + 10 capsulatus_CHRPL_capsulatus_c upper bound + 10 capsulatus_CINNDO_capsulatus_c upper bound + 10 capsulatus_CITCIb_capsulatus_c upper bound + 10 capsulatus_CITL_capsulatus_c lower bound + 10 capsulatus_CITL_capsulatus_c upper bound + 10 capsulatus_CITMCOALm_capsulatus_c lower bound + 10 capsulatus_CITMCOALm_capsulatus_c upper bound + 10 capsulatus_CLPNS_MC_capsulatus_c upper bound + 10 capsulatus_CODSCL5BMT_capsulatus_c upper bound + 10 capsulatus_CPC2MT_capsulatus_c upper bound + 10 capsulatus_CPC3MT_capsulatus_c upper bound + 10 capsulatus_CPC4MT_capsulatus_c upper bound + 10 capsulatus_CPC5MT_capsulatus_c upper bound + 10 capsulatus_CPC6MT_GAPFILLING_capsulatus_c upper bound + 10 capsulatus_CPC6R_capsulatus_c upper bound + 10 capsulatus_CPC8MM_capsulatus_c upper bound + 10 capsulatus_CPMPS_capsulatus_c upper bound + 10 capsulatus_CPPPGO_capsulatus_c upper bound + 10 capsulatus_CPPPGO2_capsulatus_c upper bound + 10 capsulatus_CS_capsulatus_c upper bound + 10 capsulatus_CSND_capsulatus_c upper bound + 10 capsulatus_CSPMDDC_capsulatus_c upper bound + 10 capsulatus_CTPS2_capsulatus_c upper bound + 10 capsulatus_CYRDAAT_capsulatus_c upper bound + 10 capsulatus_CYRDAR_GAPFILLING_capsulatus_c upper bound + 10 capsulatus_CYRDAS_capsulatus_c upper bound + 10 capsulatus_CYSDS_capsulatus_c upper bound + 10 capsulatus_CYSLYSL_capsulatus_c upper bound + 10 capsulatus_CYSS_capsulatus_c upper bound + 10 capsulatus_CYSS2_capsulatus_c upper bound + 10 capsulatus_CYSTA_capsulatus_c lower bound + 10 capsulatus_CYSTA_capsulatus_c upper bound + 10 capsulatus_CYSTL_capsulatus_c upper bound + 10 capsulatus_CYTK1_capsulatus_c lower bound + 10 capsulatus_CYTK1_capsulatus_c upper bound + 10 capsulatus_CYTK2_capsulatus_c upper bound + 10 capsulatus_DADK_capsulatus_c lower bound + 10 capsulatus_DADK_capsulatus_c upper bound + 10 capsulatus_DADNK_capsulatus_c upper bound + 10 capsulatus_DAPDC_capsulatus_c upper bound + 10 capsulatus_DAPE_capsulatus_c lower bound + 10 capsulatus_DAPE_capsulatus_c upper bound + 10 capsulatus_DB4PS_capsulatus_c lower bound + 10 capsulatus_DB4PS_capsulatus_c upper bound + 10 capsulatus_DBTS_capsulatus_c upper bound + 10 capsulatus_DCTPD_capsulatus_c upper bound + 10 capsulatus_DCTPD2_capsulatus_c upper bound + 10 capsulatus_DDPA_capsulatus_c upper bound + 10 capsulatus_DDPGA_capsulatus_c lower bound + 10 capsulatus_DDPGA_capsulatus_c upper bound + 10 capsulatus_DDSMSTOLR_capsulatus_c upper bound + 10 capsulatus_DESAT14_Modified_capsulatus_c upper bound + 10 capsulatus_DES_9_Modified_capsulatus_c upper bound + 10 capsulatus_DGK1_capsulatus_c lower bound + 10 capsulatus_DGK1_capsulatus_c upper bound + 10 capsulatus_DGNSKm_capsulatus_c upper bound + 10 capsulatus_DHAD1_capsulatus_c upper bound + 10 capsulatus_DHAD2_capsulatus_c upper bound + 10 capsulatus_DHAK_capsulatus_c upper bound + 10 capsulatus_DHDPRy_capsulatus_c upper bound + 10 capsulatus_DHDPS_capsulatus_c upper bound + 10 capsulatus_DHFOR_capsulatus_c upper bound + 10 capsulatus_DHFR_capsulatus_c upper bound + 10 capsulatus_DHFR2i_capsulatus_c upper bound + 10 capsulatus_DHFS_capsulatus_c upper bound + 10 capsulatus_DHNPA_capsulatus_c upper bound + 10 capsulatus_DHORD_NADi_capsulatus_c upper bound + 10 capsulatus_DHORDfum_capsulatus_c upper bound + 10 capsulatus_DHORTS_capsulatus_c upper bound + 10 capsulatus_DHPPDA_capsulatus_c upper bound + 10 capsulatus_DHPS_capsulatus_c upper bound + 10 capsulatus_DHPS2_capsulatus_c upper bound + 10 capsulatus_DHQS_capsulatus_c upper bound + 10 capsulatus_DMATT_capsulatus_c upper bound + 10 capsulatus_DMPPS_capsulatus_c upper bound + 10 capsulatus_DMPPS_syn_capsulatus_c upper bound + 10 capsulatus_DMTPHT_capsulatus_c upper bound + 10 capsulatus_DM_3mob_capsulatus_c upper bound + 10 capsulatus_DM_4hba_capsulatus_c upper bound + 10 capsulatus_DM_acald_capsulatus_c upper bound + 10 capsulatus_DM_doxopa_capsulatus_c upper bound + 10 capsulatus_DM_gmp_capsulatus_c upper bound + 10 capsulatus_DM_h2o2_capsulatus_c upper bound + 10 capsulatus_DM_pppi_capsulatus_c upper bound + 10 capsulatus_DM_pyr_capsulatus_c upper bound + 10 capsulatus_DM_rdmbzi_capsulatus_c upper bound + 10 capsulatus_DM_tcynt_capsulatus_c upper bound + 10 capsulatus_DORNOp_capsulatus_c upper bound + 10 capsulatus_DPCOAK_capsulatus_c upper bound + 10 capsulatus_DPCOAPP_capsulatus_c upper bound + 10 capsulatus_DPR_capsulatus_c upper bound + 10 capsulatus_DQDHi_capsulatus_c upper bound + 10 capsulatus_DSMSTOLR_capsulatus_c upper bound + 10 capsulatus_DTMPK_capsulatus_c upper bound + 10 capsulatus_DURIPP_capsulatus_c upper bound + 10 capsulatus_DXPRIi_capsulatus_c upper bound + 10 capsulatus_DXPS_capsulatus_c upper bound + 10 capsulatus_EAR100x_capsulatus_c upper bound + 10 capsulatus_EAR100y_capsulatus_c upper bound + 10 capsulatus_EAR120x_capsulatus_c upper bound + 10 capsulatus_EAR120y_capsulatus_c upper bound + 10 capsulatus_EAR140x_capsulatus_c upper bound + 10 capsulatus_EAR140y_capsulatus_c upper bound + 10 capsulatus_EAR160x_capsulatus_c upper bound + 10 capsulatus_EAR160y_capsulatus_c upper bound + 10 capsulatus_EAR180x_capsulatus_c upper bound + 10 capsulatus_EAR40x_capsulatus_c upper bound + 10 capsulatus_EAR40y_capsulatus_c upper bound + 10 capsulatus_EAR60x_capsulatus_c upper bound + 10 capsulatus_EAR60y_capsulatus_c upper bound + 10 capsulatus_EAR80x_capsulatus_c upper bound + 10 capsulatus_EAR80y_capsulatus_c upper bound + 10 capsulatus_EDA_capsulatus_c upper bound + 0.06 capsulatus_EDD_capsulatus_c upper bound + 10 capsulatus_EDTXS1_GAPFILLING_capsulatus_c upper bound + 10 capsulatus_EDTXS2_GAPFILLING_capsulatus_c upper bound + 10 capsulatus_EGMEACPR_capsulatus_c upper bound + 10 capsulatus_ENO_capsulatus_c lower bound + 10 capsulatus_ENO_capsulatus_c upper bound + 10 capsulatus_EPMEACPR_capsulatus_c upper bound + 10 capsulatus_FA140ACPHi_capsulatus_c upper bound + 10 capsulatus_FA150ACPHi_capsulatus_c upper bound + 10 capsulatus_FA160ACPHi_capsulatus_c upper bound + 10 capsulatus_FA170ACPHi_capsulatus_c upper bound + 10 capsulatus_FA180ACPHi_capsulatus_c upper bound + 10 capsulatus_FACOAE141_capsulatus_c upper bound + 10 capsulatus_FACOAE160_capsulatus_c upper bound + 10 capsulatus_FACOAE180_capsulatus_c upper bound + 10 capsulatus_FACOAE181_capsulatus_c upper bound + 10 capsulatus_FACOAEcyc170i_capsulatus_c upper bound + 10 capsulatus_FACOAL140_capsulatus_c upper bound + 10 capsulatus_FACOAL160_capsulatus_c lower bound + 10 capsulatus_FACOAL160_capsulatus_c upper bound + 10 capsulatus_FACOAL180_capsulatus_c upper bound + 0.0839091 capsulatus_FAEi_capsulatus_c upper bound + 10 capsulatus_FBA_capsulatus_c lower bound + 10 capsulatus_FBA_capsulatus_c upper bound + 10 capsulatus_FBA2_capsulatus_c lower bound + 10 capsulatus_FBA2_capsulatus_c upper bound + 10 capsulatus_FBA3_capsulatus_c lower bound + 10 capsulatus_FBA3_capsulatus_c upper bound + 10 capsulatus_FCLT_capsulatus_c upper bound + 10 capsulatus_FDH_capsulatus_c upper bound + 10 capsulatus_FGFTh_capsulatus_c upper bound + 10 capsulatus_FMFRDHi_capsulatus_c upper bound + 10 capsulatus_FMNAT_capsulatus_c upper bound + 10 capsulatus_FMNRx2_GAPFILLING_capsulatus_c upper bound + 10 capsulatus_FMNRx_GAPFILLING_capsulatus_c upper bound + 10 capsulatus_FOLR2_capsulatus_c upper bound + 10 capsulatus_FOMETRi_capsulatus_c upper bound + 10 capsulatus_FRD_capsulatus_c lower bound + 10 capsulatus_FRD_capsulatus_c upper bound + 10 capsulatus_FTHFCL_capsulatus_c upper bound + 10 capsulatus_FTHFLi_capsulatus_c upper bound + 10 capsulatus_FTR_capsulatus_c upper bound + 10 capsulatus_FUM_capsulatus_c lower bound + 10 capsulatus_FUM_capsulatus_c upper bound + 10 capsulatus_G1PACT_capsulatus_c upper bound + 10 capsulatus_G1PTT_capsulatus_c upper bound + 10 capsulatus_G1SAT_capsulatus_c lower bound + 10 capsulatus_G1SAT_capsulatus_c upper bound + 10 capsulatus_G3PAT_MCi_capsulatus_c upper bound + 10 capsulatus_G3PD1_capsulatus_c lower bound + 10 capsulatus_G3PD1_capsulatus_c upper bound + 10 capsulatus_G3PD2_capsulatus_c upper bound + 10 capsulatus_G3PL_capsulatus_c upper bound + 10 capsulatus_G5SADs_GAPFILLING_capsulatus_c lower bound + 10 capsulatus_G5SADs_GAPFILLING_capsulatus_c upper bound + 10 capsulatus_G5SD_capsulatus_c upper bound + 10 capsulatus_G6PDA_capsulatus_c upper bound + 10 capsulatus_G6PDH2_capsulatus_c upper bound + 10 capsulatus_G6PI_1_capsulatus_c lower bound + 10 capsulatus_G6PI_1_capsulatus_c upper bound + 10 capsulatus_GALT1_GAPFILLING_capsulatus_c upper bound + 10 capsulatus_GALUi_capsulatus_c upper bound + 10 capsulatus_GAPD_capsulatus_c lower bound + 10 capsulatus_GAPD_capsulatus_c upper bound + 10 capsulatus_GAPDH_nadp_capsulatus_c lower bound + 10 capsulatus_GAPDH_nadp_capsulatus_c upper bound + 10 capsulatus_GARFT_capsulatus_c upper bound + 10 capsulatus_GF6PTA_capsulatus_c lower bound + 10 capsulatus_GF6PTA_capsulatus_c upper bound + 10 capsulatus_GFUCS_capsulatus_c upper bound + 10 capsulatus_GHMT2r_capsulatus_c lower bound + 10 capsulatus_GHMT2r_capsulatus_c upper bound + 10 capsulatus_GK1_capsulatus_c upper bound + 10 capsulatus_GLCTR1_GAPFILLING_capsulatus_c upper bound + 10 capsulatus_GLCTR2_GAPFILLING_capsulatus_c upper bound + 10 capsulatus_GLCTR3_GAPFILLING_capsulatus_c upper bound + 10 capsulatus_GLGC_capsulatus_c upper bound + 10 capsulatus_GLNS_capsulatus_c upper bound + 10 capsulatus_GLU5K_capsulatus_c upper bound + 10 capsulatus_GLUCYS_capsulatus_c upper bound + 10 capsulatus_GLUDxi_capsulatus_c upper bound + 10 capsulatus_GLUDy_capsulatus_c upper bound + 10 capsulatus_GLUKA_capsulatus_c lower bound + 10 capsulatus_GLUKA_capsulatus_c upper bound + 10 capsulatus_GLUPRT_capsulatus_c upper bound + 10 capsulatus_GLUR_capsulatus_c lower bound + 10 capsulatus_GLUR_capsulatus_c upper bound + 10 capsulatus_GLUSx_capsulatus_c upper bound + 10 capsulatus_GLUSy_capsulatus_c lower bound + 10 capsulatus_GLUSy_capsulatus_c upper bound + 10 capsulatus_GLUTRR_capsulatus_c upper bound + 10 capsulatus_GLUTRS_capsulatus_c upper bound + 10 capsulatus_GLYCDx_capsulatus_c upper bound + 10 capsulatus_GLYCK_capsulatus_c upper bound + 10 capsulatus_GLYCL_capsulatus_c upper bound + 10 capsulatus_GLYCLTDx_capsulatus_c upper bound + 10 capsulatus_GLYCLTDy_capsulatus_c upper bound + 10 capsulatus_GLYCTO1_capsulatus_c upper bound + 10 capsulatus_GLYOX_capsulatus_c upper bound + 10 capsulatus_GLYOp_capsulatus_c upper bound + 10 capsulatus_GLYTA_capsulatus_c lower bound + 10 capsulatus_GLYTA_capsulatus_c upper bound + 10 capsulatus_GMAND_capsulatus_c upper bound + 10 capsulatus_GMHEPAT_capsulatus_c upper bound + 10 capsulatus_GMHEPK_capsulatus_c upper bound + 10 capsulatus_GMHEPPA_capsulatus_c upper bound + 10 capsulatus_GMPS2_capsulatus_c upper bound + 10 capsulatus_GND_capsulatus_c upper bound + 10 capsulatus_GPDDA1_capsulatus_c upper bound + 10 capsulatus_GPDDA2_capsulatus_c upper bound + 10 capsulatus_GRTT_capsulatus_c upper bound + 10 capsulatus_GTHPi_capsulatus_c upper bound + 10 capsulatus_GTHRDHpp_capsulatus_c upper bound + 10 capsulatus_GTHS_capsulatus_c upper bound + 10 capsulatus_GTPCI_capsulatus_c upper bound + 10 capsulatus_GTPCII_capsulatus_c upper bound + 10 capsulatus_GTPDPDP_capsulatus_c upper bound + 10 capsulatus_GTPDPK_capsulatus_c upper bound + 10 capsulatus_HBZOPT_capsulatus_c lower bound + 10 capsulatus_HBZOPT_capsulatus_c upper bound + 10 capsulatus_HCITS_capsulatus_c upper bound + 10 capsulatus_HCO3E_capsulatus_c lower bound + 10 capsulatus_HCO3E_capsulatus_c upper bound + 10 capsulatus_HCYSMT_capsulatus_c upper bound + 10 capsulatus_HEMEAS_capsulatus_c lower bound + 10 capsulatus_HEMEAS_capsulatus_c upper bound + 10 capsulatus_HEMEOS_capsulatus_c upper bound + 10 capsulatus_HEPK1_GAPFILLING_capsulatus_c upper bound + 10 capsulatus_HEPK2_GAPFILLING_capsulatus_c upper bound + 10 capsulatus_HEPT1_GAPFILLING_capsulatus_c upper bound + 10 capsulatus_HEPT2_GAPFILLING_capsulatus_c upper bound + 10 capsulatus_HEPT3_GAPFILLING_capsulatus_c upper bound + 10 capsulatus_HEPT4_GAPFILLING_capsulatus_c upper bound + 10 capsulatus_HEX1_capsulatus_c upper bound + 10 capsulatus_HISDC_capsulatus_c upper bound + 10 capsulatus_HISTD_GAPFILLING_capsulatus_c upper bound + 10 capsulatus_HISTP_GAPFILLING_capsulatus_c upper bound + 10 capsulatus_HMBS_capsulatus_c upper bound + 10 capsulatus_HMPK1_capsulatus_c lower bound + 10 capsulatus_HMPK1_capsulatus_c upper bound + 10 capsulatus_HPPK_capsulatus_c upper bound + 10 capsulatus_HPS_capsulatus_c upper bound + 10 capsulatus_HSDx_capsulatus_c upper bound + 10 capsulatus_HSDy_capsulatus_c upper bound + 10 capsulatus_HSK_GAPFILLING_capsulatus_c upper bound + 10 capsulatus_HSST_capsulatus_c lower bound + 10 capsulatus_HSST_capsulatus_c upper bound + 10 capsulatus_HSTPT_capsulatus_c upper bound + 10 capsulatus_ICDHxm_capsulatus_c upper bound + 10 capsulatus_ICDHyi_capsulatus_c upper bound + 10 capsulatus_IDS1_capsulatus_c upper bound + 10 capsulatus_IG3PS_capsulatus_c upper bound + 10 capsulatus_IGPDH_capsulatus_c upper bound + 10 capsulatus_IGPS_capsulatus_c upper bound + 10 capsulatus_ILETA_capsulatus_c lower bound + 10 capsulatus_ILETA_capsulatus_c upper bound + 10 capsulatus_IMPC_capsulatus_c upper bound + 10 capsulatus_IMPD_capsulatus_c upper bound + 10 capsulatus_INDPYRD_capsulatus_c upper bound + 10 capsulatus_IPDPS_capsulatus_c upper bound + 10 capsulatus_IPMD_capsulatus_c upper bound + 10 capsulatus_IPPMIa_capsulatus_c lower bound + 10 capsulatus_IPPMIa_capsulatus_c upper bound + 10 capsulatus_IPPMIb_capsulatus_c lower bound + 10 capsulatus_IPPMIb_capsulatus_c upper bound + 10 capsulatus_IPPS_capsulatus_c upper bound + 10 capsulatus_ITCOALm_capsulatus_c lower bound + 10 capsulatus_ITCOALm_capsulatus_c upper bound + 10 capsulatus_KARA1_capsulatus_c upper bound + 10 capsulatus_KARI_capsulatus_c lower bound + 10 capsulatus_KARI_capsulatus_c upper bound + 10 capsulatus_KARI_23dhmb_capsulatus_c upper bound + 10 capsulatus_KARI_23dhmp_capsulatus_c upper bound + 10 capsulatus_KARI_3hmoa_capsulatus_c upper bound + 10 capsulatus_KAS14_capsulatus_c lower bound + 10 capsulatus_KAS14_capsulatus_c upper bound + 10 capsulatus_KDOCT_capsulatus_c upper bound + 10 capsulatus_KDOPP_capsulatus_c upper bound + 10 capsulatus_KDOPS_capsulatus_c upper bound + 10 capsulatus_LCYSTAT_capsulatus_c upper bound + 10 capsulatus_LDH_Di_capsulatus_c upper bound + 10 capsulatus_LEUTA_capsulatus_c upper bound + 10 capsulatus_LGTHL_capsulatus_c upper bound + 10 capsulatus_LNSTLS_capsulatus_c lower bound + 10 capsulatus_LNSTLS_capsulatus_c upper bound + 10 capsulatus_LPADSS_capsulatus_c upper bound + 10